One subsystem of Model Exported from COBRA Toolbox (hongzhonglu/yeast_GEM_multi_omics_analysis), a genome-scale metabolic model of Saccharomyces cerevisiae S288C: 49 reactions and 32 genes.

1. adenylate cyclase
   ATP → 3',5'-cyclic AMP + diphosphate  (cytoplasm)
   Genes: CYR1 [YJL005W]

2. 3',5'-cyclic-nucleotide phosphodiesterase
   3',5'-cyclic AMP + H2O → AMP + H+  (cytoplasm)
   Genes: PDE1 [YGL248W] or PDE2 [YOR360C]

3. adenylate kinase
   AMP + ATP → 2 ADP  (cytoplasm)
   Genes: FAP7 [YDL166C] or ADK1 [YDR226W]

4. nucleoside diphosphate kinase
   ATP + GDP → ADP + GTP  (cytoplasm)
   Genes: YNK1 [YKL067W]

5. phosphoribosylpyrophosphate amidotransferase
   H2O + L-glutamine + PRPP → 5-phosphoribosylamine + diphosphate + L-glutamate  (cytoplasm)
   Genes: ADE4 [YMR300C]

6. phosphoribosylglycinamidine synthetase
   5-phosphoribosylamine + ATP + L-glycine → 5-phospho-ribosyl-glycineamide + ADP + H+ + phosphate  (cytoplasm)
   Genes: ADE57 [YGL234W]

7. glycinamide ribotide transformylase
   10-formyl-THF + 5-phospho-ribosyl-glycineamide → 5'-phosphoribosyl-N-formylglycineamide + H+ + THF  (cytoplasm)
   Genes: ADE8 [YDR408C]

8. 5'-phosphoribosylformyl glycinamidine synthetase
   5'-phosphoribosyl-N-formylglycineamide + ATP + H2O + L-glutamine → 5'-phosphoribosyl-N-formylglycineamidine + ADP + H+ + L-glutamate + phosphate  (cytoplasm)
   Genes: ADE6 [YGR061C]

9. phopshoribosylaminoimidazole synthetase
   5'-phosphoribosyl-N-formylglycineamidine + ATP → 5'-phosphoribosyl-5-aminoimidazole + ADP + H+ + phosphate  (cytoplasm)
   Genes: ADE57 [YGL234W]
   Note: MetaNetX ID curated (PR #220) | alternative MetaNetX ID MNXR108734 (PR #220) | model.S(601,678) curated (PR #222)

10. phosphoribosylaminoimidazole-carboxylase
   5'-phosphoribosyl-5-aminoimidazole + CO2 → H+ + phosphoribosyl-carboxy-aminoimidazole  (cytoplasm)
   Genes: ADE2 [YOR128C]
   Note: alternative MetaNetX ID MNXR136160 (PR #220) | KEGG ID curated (PR #220) | alternative KEGG ID "R07404, R7405" (PR #220) | model.S(288,700) curated (PR #222) | model.S(324,700) curated (PR #222) | model.S(610,700) curated (PR #222) | model.S(1035,700) curated (PR #222)

11. phosphoribosyl amino imidazolesuccinocarbozamide synthetase
   ATP + L-aspartate + phosphoribosyl-carboxy-aminoimidazole → 5'-phosphoribosyl-4-(N-succinocarboxamide)-5-aminoimidazole + ADP + 2 H+ + phosphate  (cytoplasm)
   Genes: ADE1 [YAR015W]
   Note: model.S(601,697) curated (PR #222)

12. adenylosuccinate lyase (AICAR)
   5'-phosphoribosyl-4-(N-succinocarboxamide)-5-aminoimidazole → AICAR + fumarate  (cytoplasm)
   Genes: ADE13 [YLR359W]

13. phosphoribosylaminoimidazolecarboxamide formyltransferase
   10-formyl-THF + AICAR ⇌ phosphoribosyl-formamido-carboxamide + THF  (cytoplasm)
   Genes: ADE16 [YLR028C] or ADE17 [YMR120C]

14. inosine monophosphate cyclohydrolase
   phosphoribosyl-formamido-carboxamide ⇌ H2O + IMP  (cytoplasm)
   Genes: ADE16 [YLR028C] or ADE17 [YMR120C]

15. adenylosuccinate synthase
   GTP + IMP + L-aspartate → adenylo-succinate + GDP + 2 H+ + phosphate  (cytoplasm)
   Genes: ADE12 [YNL220W]

16. adenylosuccinate lyase
   adenylo-succinate ⇌ AMP + fumarate  (cytoplasm)
   Genes: ADE13 [YLR359W]

17. IMP dehydrogenase
   H2O + IMP + NAD → H+ + NADH + xanthosine-5-phosphate  (cytoplasm)
   Genes: IMD2 [YHR216W] or IMD3 [YLR432W] or IMD4 [YML056C]

18. GMP synthase
   ATP + H2O + L-glutamine + xanthosine-5-phosphate → AMP + diphosphate + GMP + 2 H+ + L-glutamate  (cytoplasm)
   Genes: GUA1 [YMR217W]

19. guanylate kinase
   ATP + GMP → ADP + GDP  (cytoplasm)
   Genes: GUK1 [YDR454C]

20. guanylate kinase (GMP:dATP)
   dATP + GMP ⇌ dADP + GDP  (cytoplasm)
   Genes: GUK1 [YDR454C]

21. dADP deamination
   dADP + H+ + H2O → ammonium + dIDP  (cytoplasm)

22. deoxyadenylate kinase
   ATP + dAMP ⇌ ADP + dADP  (cytoplasm)
   Genes: FAP7 [YDL166C]

23. 5'-nucleotidase (XMP)
   H2O + xanthosine-5-phosphate → phosphate + xanthosine  (cytoplasm)

24. ribonucleoside-triphosphate reductase (ATP)
   ATP + H+ + TRX1 → dATP + H2O + TRX1 disulphide  (cytoplasm)
   Genes: TRX2 [YGR209C]
   Note: alternative MetaNetX ID MNXR137376 (PR #220) | model.S(601,741) curated (PR #222)

25. dATP deamination
   dATP + H+ + H2O → ammonium + dITP  (cytoplasm)

26. Endopolyphosphatase (EC 3.6.1.10) (Deoxyadenosine triphosphate phosphohydrolase) (dATP phosphohydrolase) (EC 3.6.1.-) (Exopolyphosphatase) (EC 3.6.1.11) (Phosphate metabolism protein 5)
   dATP + H2O → dADP + H+ + phosphate  (cytoplasm)
   Genes: PPN1 [YDR452W]
   Note: added after new annotation (PR #142)

27. ribonucleoside-triphosphate reductase (GTP)
   GTP + H+ + TRX1 → dGTP + H2O + TRX1 disulphide  (cytoplasm)
   Genes: TRX2 [YGR209C]
   Note: alternative MetaNetX ID MNXR137377 (PR #220) | model.S(601,743) curated (PR #222)

28. nucleoside-triphosphatase (dGTP)
   dGTP + H2O → dGDP + H+ + phosphate  (cytoplasm)

29. deoxyguanylate kinase (dGMP:ATP)
   ATP + dGMP ⇌ ADP + dGDP  (cytoplasm)
   Genes: GUK1 [YDR454C]

30. nucleoside-diphosphatase (dGDP)
   dGDP + H2O → dGMP + H+ + phosphate  (cytoplasm)

31. ribonucleotide reductase
   ADP + H+ + TRX1 → dADP + H2O + TRX1 disulphide  (cytoplasm)
   Genes: RNR1 [YER070W] or RNR4 [YGR180C] or RNR3 [YIL066C] or RNR2 [YJL026W]
   Note: alternative MetaNetX ID MNXR137337 (PR #220) | model.S(601,745) curated (PR #222)

32. ribonucleotide reductase
   ADP + H+ + TRX1 → dADP + H2O + TRX1 disulphide  (cytoplasm)
   Genes: RNR1 [YER070W] or RNR4 [YGR180C] or RNR3 [YIL066C] or RNR2 [YJL026W]
   Note: alternative MetaNetX ID MNXR137337 (PR #220) | model.S(607,746) curated (PR #222)

33. ribonucleotide reductase
   GDP + H+ + TRX1 → dGDP + H2O + TRX1 disulphide  (cytoplasm)
   Genes: RNR1 [YER070W] or RNR4 [YGR180C] or RNR3 [YIL066C] or RNR2 [YJL026W]
   Note: alternative MetaNetX ID MNXR137338 (PR #220) | model.S(601,749) curated (PR #222)

34. ribonucleotide reductase
   GDP + H+ + TRX1 → dGDP + H2O + TRX1 disulphide  (cytoplasm)
   Genes: RNR1 [YER070W] or RNR4 [YGR180C] or RNR3 [YIL066C] or RNR2 [YJL026W]
   Note: alternative MetaNetX ID MNXR137338 (PR #220) | model.S(607,750) curated (PR #222)

35. 5'-nucleotidase (AMP)
   AMP + H2O → adenosine + phosphate  (cytoplasm)

36. adenosine kinase
   adenosine + ATP → ADP + AMP + H+  (cytoplasm)
   Genes: ADO1 [YJR105W]

37. adenosine phosphorylase
   adenosine + phosphate ⇌ adenine + alpha-D-ribose 1-phosphate(2-)  (cytoplasm)
   Genes: PNP1 [YLR209C]
   Note: New rxns from databases curation (PR #304)

38. adenine phosphoribosyltransferase
   adenine + PRPP → AMP + diphosphate  (cytoplasm)
   Genes: APT2 [YDR441C] or APT1 [YML022W]

39. ATP deamination
   ATP + H+ + H2O → ammonium + ITP  (cytoplasm)

40. ADP deamination
   ADP + H+ + H2O → ammonium + IDP  (cytoplasm)

41. insosine kinase
   ATP + inosine → ADP + H+ + IMP  (cytoplasm)

42. Polyphosphate phosphohydrolase
   H2O + polyphosphate ⇌ H+ + 2 phosphate  (cytoplasm)
   Genes: PPX1 [YHR201C] or PPN1 [YDR452W]
   Note: added after new annotation (PR #142)

43. alkaline phosphatase
   H2O + guanosine 2'-monophosphate → guanosine + phosphate  (cytoplasm)

44. guanosine kinase
   ATP + guanosine → ADP + GMP + H+  (cytoplasm)

45. Guanosine 3'-phosphate phosphohydrolase
   H2O + 3'-GMP → guanosine + phosphate  (cytoplasm)

46. adenosine 3'-phosphate phosphohydrolase
   H2O + 3'-AMP → adenosine + phosphate  (cytoplasm)

47. Triphosphate phosphohydrolase
   H2O + triphosphate → diphosphate + phosphate  (cytoplasm)
   Genes: PPX1 [YHR201C] or PPN1 [YDR452W]

48. alkaline phosphatase
   adenosine 2'-phosphate + H2O → adenosine + phosphate  (cytoplasm)

49. guanylate cyclase
   GTP → 3',5'-cyclic GMP + diphosphate  (cytoplasm)
   Genes: CYR1 [YJL005W]
   Note: New rxns from databases curation (PR #304)

Genes: PDE1, PDE2, ADE6, APT2, APT1, ADO1, CYR1, FAP7, ADK1, ADE13, ADE12, GUK1, ADE8, GUA1, IMD2, IMD3, IMD4, ADE16, ADE17, YNK1, ADE57, ADE1, ADE2, ADE4, TRX2, RNR1, RNR4, RNR3, RNR2, PPX1, PPN1, PNP1

Subsystem: Purine metabolism